Transport, Outer Membrane in an organism or community that the file does not name
Subsystem of GCF_020709235.1 (pascalaldo/bigg_models_data), a genome-scale metabolic model of an organism or community that the file does not name. It holds 11 reactions.
The model file names no subsystems; reactions are grouped by the subsystem or pathway that their identifiers have in BiGG, VMH, KEGG or MetaCyc, so a group may be only a fragment of its pathway.

Boundary reactions, extracellular space, both ways: (2R,4S)-2-methyl-2,3,3,4-tetrahydroxytetrahydrofuran; Beta alanylL alanine; Beta alanyl beta alanine; Beta alanylL glycine; Beta alanylL leucine; Beta Alaninamide; L-Carnosine.
Boundary reactions, periplasm, both ways: Flavin adenine dinucleotide oxidized; FMN C17H19N4O9P; 3 Hydroxy 4Z decenic acid; 3 Hydroxydodecanoic acid.